Mergem of iYO844 translated to bigg (mergem v1.1.0) (felipeg210303/GEMcompare): Carbohydrate Metabolism
Organism: an organism or community that the file does not name
3 reactions and 3 genes.
The model file names no subsystems; reactions are grouped by the subsystem or pathway that their identifiers have in BiGG, VMH, KEGG or MetaCyc, so a group may be only a fragment of its pathway.

1. acetolactate decarboxylase (R_ACLDC), EC 4.1.1.5
   alac-S + h → actn-R + co2  (cytoplasm)
   Genes: BG10472

2. gluconokinase (R_GNK_1)
   atp + glcn-D ⇌ 6pgc + adp + h  (cytoplasm)
   Genes: BG10649

3. hexokinase (D-glucose:ATP) (R_HEX1_1)
   atp + glc-D → adp + g6p + h  (cytoplasm)
   Genes: BG11685